ZS_bin_12_pep (JianfengLiu1/Biohydrogen_GEMs_iMeta): Mannan Metabolism
Organism: an organism or community that the file does not name
3 reactions and 1 gene.
The model file names no subsystems; reactions are grouped by the subsystem or pathway that their identifiers have in BiGG, VMH, KEGG or MetaCyc, so a group may be only a fragment of its pathway.

reaction | equation | compartment | EC | gene rule | PMID
Mannase | H2O + Mannotetraose => D-Mannose + Mannotriose (beta-1,4) | cytosol | - | ZS_bin_12_GM000679 | -
Mannase | H2O + Mannotriose (beta-1,4) => D-Mannose + Mannobiose (beta-1,4) | cytosol | - | ZS_bin_12_GM000679 | -
Mannase | H2O + Mannobiose (beta-1,4) => 2 D-Mannose | cytosol | - | ZS_bin_12_GM000679 | -